Starch and sucrose metabolism in Salmonella enterica subsp enterica serovar Enteritidis str 2010K 0669
Subsystem of AGORA2 Salmonella enterica subsp enterica serovar Enteritidis str 2010K 0669, a genome-scale metabolic model of Salmonella enterica subsp enterica serovar Enteritidis str 2010K 0669, version 2.01. It holds 20 reactions and 13 genes.

- Maltose + maltotriose -> D-glucose + Maltotetraose in the cytosol. Amylomaltase (maltotriose) (EC 2.4.1.25), encoded by YQY_RS0113735.
- H2O + alpha-Methyl-D-glucoside <-> D-glucose + methanol in the cytosol. beta-glucosidase (methyl-alpha-D-glucoside) (EC 3.2.1.21), encoded by YQY_RS0120575.
- H2O + beta-Methylglucoside <-> D-glucose + methanol in the cytosol. beta-glucosidase (EC 3.2.1.21), encoded by YQY_RS0120575.
- Maltose + Maltotetraose -> D-glucose + maltopentaose in the cytosol. Amylomaltase (maltotetraose) (EC 2.4.1.25), encoded by YQY_RS0113735.
- Maltose + maltopentaose -> D-glucose + Maltohexaose in the cytosol. Amylomaltase (maltopentaose) (EC 2.4.1.25), encoded by YQY_RS0113735.
- Maltose + Maltohexaose -> D-glucose + maltoheptaose in the cytosol. Amylomaltase (maltohexaose) (EC 2.4.1.25), encoded by YQY_RS0113735.
- maltoheptaose + phosphate <-> D-Glucose 1-phosphate + Maltohexaose in the cytosol. Maltodextrin phosphorylase (maltoheptaose) (EC 2.4.1.1), encoded by YQY_RS0113740.
- CTP + D-Glucose 1-phosphate + H+ <-> CDPglucose + Diphosphate in the cytosol. Glucose-1-phosphate cytidylyltransferase (EC 2.7.7.33), encoded by YQY_RS0115275.
- maltopentaose + phosphate <-> D-Glucose 1-phosphate + Maltotetraose in the cytosol. Maltodextrin phosphorylase (maltopentaose) (EC 2.4.1.1), encoded by YQY_RS0113740.
- Maltohexaose + phosphate <-> D-Glucose 1-phosphate + maltopentaose in the cytosol. Maltodextrin phosphorylase (maltohexaose) (EC 2.4.1.1), encoded by YQY_RS0113740.
- cellobiose + H2O -> 2 D-glucose in the cytosol. 1,4-beta-D-Glucan glucohydrolase (EC 3.2.1.21), encoded by YQY_RS0120575.
- ADP alpha-D-glucoside(2-) -> ADP + Glycogen + H+ in the cytosol. glycogen synthase (ADPGlc) (EC 2.4.1.21), encoded by YQY_RS0113840.
- Glycogen + phosphate -> D-Glucose 1-phosphate in the cytosol. glycogen phosphorylase, encoded by YQY_RS0113740 or YQY_RS0113835.
- H2O + Maltose -> 2 D-glucose in the cytosol. Alpha-Glucosidase (EC 3.2.1.20), encoded by YQY_RS0108255.
- H2O + Maltose 6-phosphate -> D-Glucose 6-phosphate + D-glucose in the cytosol. maltose-6-phosphate hydrolase (EC 3.2.1.122), no gene assigned.
- D-Glucose 6-phosphate + UDPglucose -> H+ + alpha,alpha-Trehalose 6-phosphate + UDP in the cytosol. alpha,alpha-trehalose-phosphate synthase (UDP-forming) (EC 2.4.1.15), encoded by YQY_RS0101660.
- H2O + alpha,alpha-Trehalose 6-phosphate -> D-Glucose 6-phosphate + D-glucose in the cytosol. trehalose-6-phosphate hydrolase (EC 3.2.1.93), encoded by YQY_RS0110780.
- H2O + alpha,alpha-Trehalose 6-phosphate -> phosphate + Trehalose in the cytosol. trehalose-phosphatase (EC 3.1.3.12), encoded by YQY_RS0101665.
- H2O + Trehalose -> 2 D-glucose in the cytosol. Alpha, Alpha-Trehalase (EC 3.2.1.28), encoded by YQY_RS0100795 or YQY_RS0114180.
- Acetyl-CoA + Maltose <-> Acetyl-maltose + CoA in the cytosol. maltose O-acetyltransferase (EC 2.3.1.79), encoded by YQY_RS0107900.